Pathway: Taurine and hypotaurine metabolism - Capnocytophaga sp. H2931
KEGG pathway capq00430
Organism: Capnocytophaga sp. H2931 (Prokaryotes > Bacteria > Bacteroidota > Capnocytophaga)
Derived from the reference map by orthology, which does not show that the pathway is active here.
Class: Metabolism > Metabolism of other amino acids

Phosphate acetyltransferase-acetate kinase pathway, acetyl-CoA => acetate (module M00579, complete in this genome):
Step 1: Acetyl-CoA <=> Acetyl phosphate. Acetyl-CoA + Orthophosphate <=> CoA + Acetyl phosphate (R00230, EC 2.3.1.8). Catalysed by phosphate acetyltransferase: CGC52_10800.
Step 2: Acetyl phosphate <=> Acetate. ATP + Acetate <=> ADP + Acetyl phosphate (R00315, EC 2.7.2.1). Catalysed by acetate kinase: CGC52_10805.

Further reactions:
Taurine => 5-L-Glutamyl-taurine. (5-L-Glutamyl)-peptide + Taurine <=> Peptide + 5-L-Glutamyl-taurine (R01687, EC 2.3.2.2). Catalysed by gamma-glutamyltranspeptidase / glutathione hydrolase: ggt (CGC52_02205).
L-Alanine <=> Pyruvate. L-Alanine + NAD+ + H2O <=> Pyruvate + Ammonia + NADH + H+ (R00396, EC 1.4.1.1). Catalysed by alanine dehydrogenase: CGC52_11030, ald (CGC52_07935).

Modules complete in this genome:
Phosphate acetyltransferase-acetate kinase pathway, acetyl-CoA => acetate (M00579)
